Lactobacillus plantarum strain P73 (Tjmoutinho/Lactobacillus): Exchange and demand reactions
Organism: Lactiplantibacillus plantarum
104 reactions.

Boundary reactions, extracellular, both ways: H+; L-methionine R-oxide; Pb; Glycine; L-alanylglycine; ala-L-Thr-L; ala-L-glu-L; Salicin; Cd2+; GLUM; D-Fructose; Glycerol-3-phosphate; H2O; L-Glutamate; Na+; Cu2+; L-Arabinose; D-Mannitol; Cys-Gly; GLCN; NH3; Fe2+; Maltose; Glycerol; Gly-Met; Phosphate; L-Methionine; Choline sulfate; Zn2+; Choline; ala-L-asp-L; Sucrose; Dulcose; Gly-Phe; D-Serine; L-Serine; Xylose; Ferrichrome; D-Methionine; N-Acetyl-D-glucosamine; Butyro-betaine; Gly-Cys; Ursin; XAN; Gly-Gln; Allantoin; Riboflavin; Sorbitol; D-Alanine; Galactose; Cytosine; Mg; L-Malate; D-Mannose; Thiamin; L-Lactate; L-Lysine; BET; Gly-Tyr; fe3; Mn2+; Co2+; ARSENOBETAINE; L-Methionine S-oxide; 2-Oxoglutarate; Hg2+; Ala-Leu; gly-asp-L; D-Glucose; Citrate; Succinate; TRHL; D-Ribose; HYXN; crotonobetaine; gly-pro-L; Gly-Leu; BIOT; O2; gly-glu-L; Ala-Gln; Uracil; L-Glutamine; met-L-ala-L; gly-asn-L; K+; Ala-His; CELB; L-Inositol; CO2; Spermidine; Heme; PAN; L-Isoleucine; ocdca; L-Valine; Nicotinamide ribonucleotide; Ca2+; Menaquinone 7; Sulfate; Cl-; Lanosterol; Folate.

Boundary reactions, cytosol, both ways: Biomass.